One subsystem of Path2Models BMID000000140567, a genome-scale metabolic model of Mycoplasma hyopneumoniae (strain 232): 7 reactions and 3 genes.
The model assigns no subsystems; reactions are grouped by the KEGG pathway of their KEGG reaction, so a group may be only a fragment of its pathway. Arrows are two-way because the pipeline did not curate directions.

1. ATP:alpha-D-glucose 6-phosphotransferase, EC 2.7.1.1, 2.7.1.2
   H(+) + alpha-D-glucose 6-phosphate(2-) + ADP <-> ATP + alpha-D-glucose  (intracellular)
   Genes: mhp515

2. alpha-D-Glucose 6-phosphate phosphohydrolase, EC 3.1.3.9
   H2O + alpha-D-glucose 6-phosphate(2-) <-> phosphate + alpha-D-glucose  (intracellular)
   Genes: mhp515

3. ATP:D-tagatose-6-phosphate 1-phosphotransferase, EC 2.7.1.11, 2.7.1.144, 2.7.1.145, 2.7.1.56
   H(+) + D-tagatose 1,6-bisphosphate + ADP <-> ATP + D-tagatofuranose 6-phosphate(2-)  (intracellular)
   Genes: mhp269

4. CTP:D-Tagatose 6-phosphate 1-phosphotransferase, EC 2.7.1.11
   2 H(+) + D-tagatose 1,6-bisphosphate + CDP <-> CTP(3-) + D-tagatofuranose 6-phosphate(2-)  (intracellular)
   Genes: mhp269

5. UTP:D-Tagatose 6-phosphate 1-phosphotransferase, EC 2.7.1.11
   2 H(+) + D-tagatose 1,6-bisphosphate + UDP <-> UTP (3-) + D-tagatofuranose 6-phosphate(2-)  (intracellular)
   Genes: mhp269

6. ITP:D-Tagatose 6-phosphate 1-phosphotransferase, EC 2.7.1.11
   2 H(+) + D-tagatose 1,6-bisphosphate + IDP <-> ITP(3-) + D-tagatofuranose 6-phosphate(2-)  (intracellular)
   Genes: mhp269

7. N-acetyl-D-galactosamine 6-phosphate amidohydrolase, EC 3.5.1.25
   H2O + N-acetyl-D-galactosamine 6-phosphate <-> acetate + D-galactosamine 6-phosphate  (intracellular)
   Genes: MetaCyc_GH8B_611_MONOMER

Subsystem: Galactose metabolism